C_beijerinckii_13821 (DriesClose/Validation-PaRMMoSaHN): ubiquinol-6 biosynthesis from 4-hydroxybenzoate (eukaryotic)
Organism: an organism or community that the file does not name
4 reactions and 1 gene.

reaction | equation | compartment | EC | gene rule | PMID
rxn03391 | S-Adenosyl-L-methionine + 2-Hexaprenyl-6-methoxy-1,4-benzoquinone → H+ + S-Adenosyl-homocysteine + 2-Hexaprenyl-3-methyl-6-methoxy-1,4-benzoquinone | cytosol | 2.1.1.201 | EGBHEG_02625 | -
rxn03397_c0 | S-Adenosyl-L-methionine + 2-Octaprenyl-6-methoxy-1,4-benzoquinone → H+ + S-Adenosyl-homocysteine + 2-Octaprenyl-3-methyl-6-methoxy-1,4-benzoquinone | cytosol | 2.1.1.201 | EGBHEG_02625 | -
2-Octaprenyl-6-methoxy-benzoquinol methylase | S-Adenosyl-L-methionine + 2-Octaprenyl-6-methoxy-1,4-benzoquinol → H+ + S-Adenosyl-homocysteine + 2-Octaprenyl3-methyl-6-methoxy- 1,4-benzoquinol | cytosol | 2.1.1.201 | EGBHEG_02625 | -
R08774 | S-Adenosyl-L-methionine + 2-Polyprenyl-6-methoxy-1,4-benzoquinone → H+ + S-Adenosyl-homocysteine + 2-Polyprenyl-3-methyl-6-methoxy-1,4-benzoquinone | cytosol | 2.1.1.201 | EGBHEG_02625 | -